One subsystem of ecModel (SysBioChalmers/EnzymeConstrained_humanModels), a genome-scale metabolic model of Homo sapiens: 15 reactions and 2 genes.

reaction | equation | compartment | EC | gene rule | PMID
HMR_8613 | 2 aquacob(III)alamin + H+ + NADH => 2 cob(II)alamin + 2 H2O + NAD+ | cytosol | - | - | -
(arm) | ATP + cob(II)alamin + H+ => pmet_HMR_8615 | mitochondria | - | MMAB or ENSG00000151611 | -
(No1) | pmet_HMR_8615 [mitochondria] + 9.3339e-07 prot_Q96EY8 [extracellular] => cob(I)alamin [mitochondria] + triphosphate [mitochondria] | several | - | MMAB | -
(arm) | ATP + cob(I)alamin + H+ => pmet_HMR_8616 | mitochondria | - | MMAB or ENSG00000151611 | -
(No1) | 9.3339e-07 prot_Q96EY8 [extracellular] + pmet_HMR_8616 [mitochondria] => cobamide-coenzyme [mitochondria] + triphosphate [mitochondria] | several | - | MMAB | -
(reversible) (arm) | cobamide-coenzyme + triphosphate => pmet_HMR_8616_REV | mitochondria | - | MMAB or ENSG00000151611 | -
(reversible) (No1) | 9.3339e-07 prot_Q96EY8 [extracellular] + pmet_HMR_8616_REV [mitochondria] => ATP [mitochondria] + cob(I)alamin [mitochondria] + H+ [mitochondria] | several | - | MMAB | -
Cob(I)Alamin Adenosyltransferase, Mitochondrial (No1) | ATP [mitochondria] + cob(I)alamin [mitochondria] + H+ [mitochondria] + 2.1368e-06 prot_Q8IVH4 [extracellular] => cobamide-coenzyme [mitochondria] + triphosphate [mitochondria] | several | - | ENSG00000151611 | -
Cob(I)Alamin Adenosyltransferase, Mitochondrial (reversible) (No1) | cobamide-coenzyme [mitochondria] + triphosphate [mitochondria] + 2.1204e-06 prot_Q8IVH4 [extracellular] => ATP [mitochondria] + cob(I)alamin [mitochondria] + H+ [mitochondria] | several | - | ENSG00000151611 | -
(reversible) (arm) | cob(I)alamin + triphosphate => pmet_HMR_8615_REV | mitochondria | - | MMAB or ENSG00000151611 | -
(reversible) (No1) | 9.3339e-07 prot_Q96EY8 [extracellular] + pmet_HMR_8615_REV [mitochondria] => ATP [mitochondria] + cob(II)alamin [mitochondria] + H+ [mitochondria] | several | - | MMAB | -
(reversible) (No2) | 2.1204e-06 prot_Q8IVH4 [extracellular] + pmet_HMR_8615_REV [mitochondria] => ATP [mitochondria] + cob(II)alamin [mitochondria] + H+ [mitochondria] | several | - | ENSG00000151611 | -
(reversible) (No2) | 2.1204e-06 prot_Q8IVH4 [extracellular] + pmet_HMR_8616_REV [mitochondria] => ATP [mitochondria] + cob(I)alamin [mitochondria] + H+ [mitochondria] | several | - | ENSG00000151611 | -
(No2) | 2.1368e-06 prot_Q8IVH4 [extracellular] + pmet_HMR_8616 [mitochondria] => cobamide-coenzyme [mitochondria] + triphosphate [mitochondria] | several | - | ENSG00000151611 | -
(No2) | pmet_HMR_8615 [mitochondria] + 2.1368e-06 prot_Q8IVH4 [extracellular] => cob(I)alamin [mitochondria] + triphosphate [mitochondria] | several | - | ENSG00000151611 | -

Genes: MMAB, ENSG00000151611

Subsystem: Vitamin B12 metabolism